Selenoamino acid metabolism in Salmonella enterica subsp enterica serovar Agona str 36 H 00
Subsystem of AGORA2 Salmonella enterica subsp enterica serovar Agona str 36 H 00, a genome-scale metabolic model of Salmonella enterica subsp enterica serovar Agona str 36 H 00, version 2.01. It holds 3 reactions and 4 genes.

- H2O + Se-Adenosylselenohomocysteine → Adenosine + Selenohomocysteine in the cytosol. Se-Adenosylselenohomocysteine Hydrolase (EC 3.3.1.1), encoded by WP_001007164.1.
- ATP + H2O + Selenide → AMP + phosphate + Selenophosphate in the cytosol. Selenophosphate Synthase (EC 2.7.9.3), encoded by SA36_RS21760 or WP_000434528.1.
- Selenophosphate + L-Seryl-tRNA(Sec) → H+ + phosphate + L-Selenocysteinyl-tRNA(Sec) in the cytosol. selenocysteine synthase (EC 2.9.1.1), encoded by WP_000933973.1.

Genes: WP_001007164.1, WP_000933973.1, SA36_RS21760, WP_000434528.1